blankName (QuantitativeBiology/ai-hackathon-humangem): Transport reactions (part 4 of 19)
Organism: Homo sapiens
4157 reactions and 563 genes.

476. Deoxycholic acid 3-sulfate ABC bile acid transporter
   ATP [cytosol] + H2O [cytosol] + Deoxycholic acid 3-sulfate [cytosol] -> ADP [cytosol] + H+ [cytosol] + Pi [cytosol] + Deoxycholic acid 3-sulfate [extracellular]
   Genes: ABCC2 or ABCC3 or ABCG2 or ABCC4
   Evidence: PMID 19131563, 25210150

477. Coprostanol ABC bile acid transporter
   ATP [cytosol] + H2O [cytosol] + Coprostanol [cytosol] -> ADP [cytosol] + H+ [cytosol] + Pi [cytosol] + Coprostanol [extracellular]
   Genes: ABCC2 or ABCB11 or ABCC3 or ABCC4
   Evidence: PMID 25210150, 26579438, 23506869

478. Coprostanol transport via sodium cotransport
   2 Na+ [extracellular] + Coprostanol [extracellular] -> 2 Na+ [cytosol] + Coprostanol [cytosol]
   Genes: SLC10A1 or SLC10A2
   Evidence: PMID 25210150, 26579438

479. Transport of Bile Acid, Sulfochenodeoxycholate, Active Transport
   ATP [cytosol] + H2O [cytosol] + sulfochenodeoxycholate [cytosol] -> ADP [cytosol] + H+ [cytosol] + Pi [cytosol] + sulfochenodeoxycholate [extracellular]
   Genes: ABCC2 or ABCC3 or ABCG2 or ABCC4
   Evidence: PMID 19498215

480. MAR05439
   2 Na+ [extracellular] + sulfochenodeoxycholate [extracellular] -> 2 Na+ [cytosol] + sulfochenodeoxycholate [cytosol]
   Genes: SLC10A1 or SLC10A2
   Evidence: PMID 11076396, 11819755, 17404808, 6384004

481. Cholic acid 3-sulfate ABC bile acid transporter
   ATP [cytosol] + H2O [cytosol] + Cholic acid 3-sulfate [cytosol] -> ADP [cytosol] + H+ [cytosol] + Pi [cytosol] + Cholic acid 3-sulfate [extracellular]
   Genes: ABCC2 or ABCC3 or ABCG2 or ABCC4
   Evidence: PMID 19131563, 25210150

482. 7-Dehydrocholic acid ABC bile acid transporter
   ATP [cytosol] + H2O [cytosol] + 7-Dehydrocholic acid; 7-Oxodeoxycholic acid; 7oxo-3alpha,12alpha-Dihydroxy-5beta-cholan-24-oic acid [cytosol] -> ADP [cytosol] + H+ [cytosol] + Pi [cytosol] + 7-Dehydrocholic acid; 7-Oxodeoxycholic acid; 7oxo-3alpha,12alpha-Dihydroxy-5beta-cholan-24-oic acid [extracellular]
   Genes: ABCC2 or ABCB11 or ABCC3 or ABCC4
   Evidence: PMID 25210150, 26579438, 23506869

483. 7-Dehydrocholic acid transport via sodium cotransport
   2 Na+ [extracellular] + 7-Dehydrocholic acid; 7-Oxodeoxycholic acid; 7oxo-3alpha,12alpha-Dihydroxy-5beta-cholan-24-oic acid [extracellular] -> 2 Na+ [cytosol] + 7-Dehydrocholic acid; 7-Oxodeoxycholic acid; 7oxo-3alpha,12alpha-Dihydroxy-5beta-cholan-24-oic acid [cytosol]
   Genes: SLC10A1 or SLC10A2
   Evidence: PMID 25210150, 26579438

484. 7-Dehydrochenodeoxycholic acid ABC bile acid transporter
   ATP [cytosol] + H2O [cytosol] + 7-Dehydrochenodeoxycholic acid; 7oxo-3alpha-hydroxy-5beta-cholan-24-oic acid [cytosol] -> ADP [cytosol] + H+ [cytosol] + Pi [cytosol] + 7-Dehydrochenodeoxycholic acid; 7oxo-3alpha-hydroxy-5beta-cholan-24-oic acid [extracellular]
   Genes: ABCC2 or ABCB11 or ABCC3 or ABCC4
   Evidence: PMID 25210150, 26579438, 23506869

485. 7-Dehydrochenodeoxycholic acid transport via sodium cotransport
   2 Na+ [extracellular] + 7-Dehydrochenodeoxycholic acid; 7oxo-3alpha-hydroxy-5beta-cholan-24-oic acid [extracellular] -> 2 Na+ [cytosol] + 7-Dehydrochenodeoxycholic acid; 7oxo-3alpha-hydroxy-5beta-cholan-24-oic acid [cytosol]
   Genes: SLC10A1 or SLC10A2
   Evidence: PMID 25210150, 26579438

486. 3-dehydro-lithocholic acid ABC bile acid transporter
   ATP [cytosol] + H2O [cytosol] + 3-dehydro-Lithocholate [cytosol] -> ADP [cytosol] + H+ [cytosol] + Pi [cytosol] + 3-dehydro-Lithocholate [extracellular]
   Genes: ABCC2 or ABCB11 or ABCC3
   Evidence: PMID 25210150, 26579438

487. 3-dehydro-lithocholic acid transport via sodium cotransport
   2 Na+ [extracellular] + 3-dehydro-Lithocholate [extracellular] -> 2 Na+ [cytosol] + 3-dehydro-Lithocholate [cytosol]
   Genes: SLC10A1 or SLC10A2
   Evidence: PMID 25210150, 26579438

488. 3-dehydro-deoxycholic acid ABC bile acid transporter
   ATP [cytosol] + H2O [cytosol] + 3-dehydro-Deoxycholate [cytosol] -> ADP [cytosol] + H+ [cytosol] + Pi [cytosol] + 3-dehydro-Deoxycholate [extracellular]
   Genes: ABCC2 or ABCB11 or ABCC3
   Evidence: PMID 25210150, 26579438

489. 3-dehydro-deoxycholic acid transport via sodium cotransport
   2 Na+ [extracellular] + 3-dehydro-Deoxycholate [extracellular] -> 2 Na+ [cytosol] + 3-dehydro-Deoxycholate [cytosol]
   Genes: SLC10A1 or SLC10A2
   Evidence: PMID 25210150, 26579438

490. 3-Dehydrocholic acid  ABC bile acid transporter
   ATP [cytosol] + H2O [cytosol] + 3-Dehydrocholic acid; 3oxo-7alpha,12alpha-Dihydroxy-5beta-cholan-24-oic acid [cytosol] -> ADP [cytosol] + H+ [cytosol] + Pi [cytosol] + 3-Dehydrocholic acid; 3oxo-7alpha,12alpha-Dihydroxy-5beta-cholan-24-oic acid [extracellular]
   Genes: ABCC2 or ABCB11 or ABCC3 or ABCC4
   Evidence: PMID 25210150, 26579438, 23506869

491. 3-Dehydrocholic acid  transport via sodium cotransport
   2 Na+ [extracellular] + 3-Dehydrocholic acid; 3oxo-7alpha,12alpha-Dihydroxy-5beta-cholan-24-oic acid [extracellular] -> 2 Na+ [cytosol] + 3-Dehydrocholic acid; 3oxo-7alpha,12alpha-Dihydroxy-5beta-cholan-24-oic acid [cytosol]
   Genes: SLC10A1 or SLC10A2
   Evidence: PMID 25210150, 26579438

492. 3-Dehydrochenodeoxycholic acid ABC bile acid transporter
   ATP [cytosol] + H2O [cytosol] + 3-Dehydrochenodeoxychollyc acid; 7oxo-3alpha-hydroxy-5beta-cholan-24-oic acid [cytosol] -> ADP [cytosol] + H+ [cytosol] + Pi [cytosol] + 3-Dehydrochenodeoxychollyc acid; 7oxo-3alpha-hydroxy-5beta-cholan-24-oic acid [extracellular]
   Genes: ABCC2 or ABCB11 or ABCC3 or ABCC4
   Evidence: PMID 25210150, 26579438, 23506869

493. 3-Dehydrochenodeoxycholic acid transport via sodium cotransport
   2 Na+ [extracellular] + 3-Dehydrochenodeoxychollyc acid; 7oxo-3alpha-hydroxy-5beta-cholan-24-oic acid [extracellular] -> 2 Na+ [cytosol] + 3-Dehydrochenodeoxychollyc acid; 7oxo-3alpha-hydroxy-5beta-cholan-24-oic acid [cytosol]
   Genes: SLC10A1 or SLC10A2
   Evidence: PMID 25210150, 26579438

494. MAR06055
   thyroxine [cytosol] <-> thyroxine [extracellular]
   Genes: SLCO4A1 or SLCO1B1 or SLCO1C1 or SLC16A2 or SLCO3A1
   Evidence: PMID 12883891, 12856180, 11023036, 1554704, 18021224, 4553030, 793184, 8725559, 8781017, 12739169

495. MAR06098
   HCO3- [cytosol] + triiodothyronine [extracellular] -> HCO3- [extracellular] + triiodothyronine [cytosol]
   Genes: SLCO1A2 or SLCO4A1 or SLCO1B3 or SLCO1B1 or SLCO1C1

496. MAR06056
   triiodothyronine [cytosol] <-> triiodothyronine [extracellular]
   Genes: SLC16A2
   Evidence: PMID 12883891, 12856180, 11023036, 1554704, 18021224, 4553030, 793184, 8725559, 8781017, 12739169

497. MAR06797
   triiodothyronine [cytosol] <-> triiodothyronine [endoplasmic reticulum]

498. MAR06101
   HCO3- [cytosol] + prostaglandin E2 [extracellular] -> HCO3- [extracellular] + prostaglandin E2 [cytosol]
   Genes: SLCO1A2 or SLCO4A1 or SLCO2A1 or SLCO3A1

499. MAR08935
   ATP [cytosol] + H2O [cytosol] + prostaglandin E2 [cytosol] -> ADP [cytosol] + H+ [cytosol] + Pi [cytosol] + prostaglandin E2 [extracellular]
   Genes: ABCC4

500. MAR06246
   prostaglandin E2 [extracellular] -> prostaglandin E2 [cytosol]
   Genes: SLC22A2 or SLC22A3 or SLCO2A1 or SLC22A1 or SLCO3A1
   Evidence: PMID 12883891, 12856180, 11023036, 1554704, 18021224, 4553030, 793184, 8725559, 8781017, 12739169

501. Transport of Prostaglandin E2, Endoplasmatic Reticulum, EC 6.2.1.2
   prostaglandin E2 [endoplasmic reticulum] <-> prostaglandin E2 [cytosol]

502. Transport of Prostaglandin E2, Mitochondrial
   prostaglandin E2 [mitochondria] <-> prostaglandin E2 [cytosol]

503. MAR06532
   2 chloride [extracellular] + HCO3- [cytosol] -> 2 chloride [cytosol] + HCO3- [extracellular]
   Genes: SLC4A8 or SLC4A10 or SLC26A6

504. MAR06534
   chloride [extracellular] + 2 HCO3- [cytosol] -> chloride [cytosol] + 2 HCO3- [extracellular]
   Genes: SLC26A8 or SLC26A7 or SLC26A2 or SLC26A9

505. MAR07651
   estradiol-17beta 3-glucuronide [extracellular] + HCO3- [cytosol] -> estradiol-17beta 3-glucuronide [cytosol] + HCO3- [extracellular]
   Genes: SLCO1A2 or SLCO4A1 or SLCO1B3 or SLCO1B1 or SLCO1C1

506. MAR07650
   ATP [cytosol] + estradiol-17beta 3-glucuronide [cytosol] + H2O [cytosol] -> ADP [cytosol] + estradiol-17beta 3-glucuronide [extracellular] + H+ [cytosol] + Pi [cytosol]
   Genes: ABCC4

507. 17Beta-Estradiol 3-Glucosiduronic Acid Transport by ABCa8
   ATP [cytosol] + estradiol-17beta 3-glucuronide [extracellular] + H2O [cytosol] -> ADP [cytosol] + estradiol-17beta 3-glucuronide [cytosol] + H+ [cytosol] + Pi [cytosol]
   Genes: ABCA8

508. MAR07649
   estradiol-17beta 3-glucuronide [cytosol] <-> estradiol-17beta 3-glucuronide [endoplasmic reticulum]
   Genes: SLCO1A2 or SLCO4A1 or SLCO1B3 or SLCO1B1 or SLCO1C1

509. MAR07902
   2 HCO3- [cytosol] + oxalate [extracellular] -> 2 HCO3- [extracellular] + oxalate [cytosol]
   Genes: SLC26A3 or SLC26A1 or SLC26A2

510. MAR06531
   2 chloride [extracellular] + oxalate [cytosol] -> 2 chloride [cytosol] + oxalate [extracellular]
   Genes: SLC26A6

511. MAR08736
   oxalate [cytosol] + 2 sulfate [extracellular] -> oxalate [extracellular] + 2 sulfate [cytosol]
   Genes: SLC26A6

512. MAR06530
   chloride [extracellular] + 2 sulfate [cytosol] -> chloride [cytosol] + 2 sulfate [extracellular]
   Genes: SLC26A6

513. MAR07699
   2 Na+ [extracellular] + sulfate [extracellular] -> 2 Na+ [cytosol] + sulfate [cytosol]
   Genes: SLC13A1 or SLC13A4

514. MAR04863
   succinate [cytosol] + sulfate [mitochondria] <-> succinate [mitochondria] + sulfate [cytosol]
   Genes: SLC25A10
   Evidence: PMID 14598172, 10585886, 4424886, 4441366, 5099217, 8329439

515. MAR04864
   succinate [cytosol] + sulfite [mitochondria] <-> succinate [mitochondria] + sulfite [cytosol]
   Genes: SLC25A10
   Evidence: PMID 14598172, 10585886, 4424886, 4441366, 5099217, 8329439

516. MAR03951
   Na+ [cytosol] + sulfite [cytosol] <-> Na+ [extracellular] + sulfite [extracellular]

517. Transport of Methylmalonate, Antiport with Sulphite
   methylmalonate [cytosol] + sulfite [extracellular] <-> sulfite [cytosol] + methylmalonate [extracellular]
   Evidence: PMID 18213522

518. Transport of Methylmalonate, Antiport with Sulphate
   methylmalonate [cytosol] + sulfate [extracellular] <-> sulfate [cytosol] + methylmalonate [extracellular]
   Evidence: PMID 18213522

519. Transport of Methylmalonate, Antiport with Thio-Sulphate
   methylmalonate [cytosol] + thiosulfate [extracellular] <-> thiosulfate [cytosol] + methylmalonate [extracellular]
   Evidence: PMID 18213522

520. Transport of Methylmalonate, Antiport with Phsophate
   methylmalonate [cytosol] + Pi [extracellular] <-> Pi [cytosol] + methylmalonate [extracellular]
   Evidence: PMID 18213522

521. MAR06522
   malate [cytosol] + thiosulfate [mitochondria] <-> malate [mitochondria] + thiosulfate [cytosol]
   Genes: SLC25A10

522. MAR03949
   malate [mitochondria] + OAA [cytosol] -> malate [cytosol] + OAA [mitochondria]

523. MAR04865
   malate [cytosol] + Pi [mitochondria] -> malate [mitochondria] + Pi [cytosol]
   Genes: SLC25A10
   Evidence: PMID 14598172, 10585886, 4424886, 4441366, 5099217, 8329439

524. MAR04867
   malate [cytosol] + sulfate [mitochondria] <-> malate [mitochondria] + sulfate [cytosol]
   Genes: SLC25A10
   Evidence: PMID 14598172, 10585886, 4424886, 4441366, 5099217, 8329439

525. MAR04868
   malate [cytosol] + sulfite [mitochondria] <-> malate [mitochondria] + sulfite [cytosol]
   Genes: SLC25A10
   Evidence: PMID 14598172, 10585886, 4424886, 4441366, 5099217, 8329439

526. sulfite:ferricytochrome-c oxidoreductase, EC 1.8.2.1
   2 ferricytochrome C [mitochondria] + H2O [cytosol] + sulfite [cytosol] -> 2 ferrocytochrome C [mitochondria] + 2 H+ [cytosol] + sulfate [cytosol]
   Genes: SUOX
   Evidence: PMID 17459792

527. MAR04871
   malonate [cytosol] + sulfate [mitochondria] <-> malonate [mitochondria] + sulfate [cytosol]
   Genes: SLC25A10
   Evidence: PMID 14598172, 10585886, 4424886, 4441366, 5099217, 8329439

528. MAR04872
   malonate [cytosol] + sulfite [mitochondria] <-> malonate [mitochondria] + sulfite [cytosol]
   Genes: SLC25A10
   Evidence: PMID 14598172, 10585886, 4424886, 4441366, 5099217, 8329439

529. MAR07770
   sulfate [cytosol] <-> sulfate [lysosome]

530. MAR09626
   sulfate [endoplasmic reticulum] <-> sulfate [cytosol]

531. Active Transport, EC 4.1.3.6
   ATP [cytosol] + H2O [cytosol] + sulfate [cytosol] -> ADP [cytosol] + H+ [cytosol] + Pi [cytosol] + sulfate [extracellular]
   Evidence: PMID 15297262

532. MAR07700
   3 Na+ [extracellular] + sulfate [extracellular] -> 3 Na+ [cytosol] + sulfate [cytosol]
   Genes: SLC13A1

533. Transport of 5-Hydroxyindoleacetate
   sulfate [cytosol] + 5-hydroxyindoleacetate [extracellular] <-> 5-hydroxyindoleacetate [cytosol] + sulfate [extracellular]
   Genes: SLC4A1

534. MAR09590
   2 H+ [extracellular] + sulfate [extracellular] -> 2 H+ [cytosol] + sulfate [cytosol]
   Genes: SLC26A1 or SLC26A2

535. Transport of Quinolinic Acid
   sulfate [cytosol] + quinolinate [extracellular] <-> quinolinate [cytosol] + sulfate [extracellular]
   Genes: SLC22A6

536. Folate Transport by Oats
   folate [extracellular] + sulfate [cytosol] <-> folate [cytosol] + sulfate [extracellular]
   Genes: SLC22A7 or SLC22A8 or SLC22A11

537. Transport Reaction for Malate
   malate [peroxisome] <-> malate [cytosol]
   Evidence: PMID 17173541

538. Transport of L-Malate
   malate [extracellular] <-> malate [cytosol]

539. MAR06331
   oxalate [cytosol] + Pi [mitochondria] -> oxalate [mitochondria] + Pi [cytosol]
   Genes: SLC25A10
   Evidence: PMID 14598172, 10585886, 4424886, 4441366, 5099217, 8329439

540. MAR08076
   2 HCO3- [cytosol] + Na+ [cytosol] -> 2 HCO3- [extracellular] + Na+ [extracellular]
   Genes: SLC4A7 or SLC4A4 or SLC4A9 or SLC4A5

541. MAR08077
   3 HCO3- [cytosol] + Na+ [cytosol] -> 3 HCO3- [extracellular] + Na+ [extracellular]
   Genes: SLC4A7 or SLC4A4 or SLC4A9 or SLC4A5

542. MAR08551
   HCO3- [cytosol] + leukotriene C4 [extracellular] -> HCO3- [extracellular] + leukotriene C4 [cytosol]
   Genes: SLCO1B3 or SLCO1B1

543. MAR01082
   leukotriene C4 [cytosol] -> leukotriene C4 [extracellular]
   Genes: ABCC1
   Evidence: PMID 2753893, 10064732

544. Leukotriene Transport by ABCa8
   ATP [cytosol] + H2O [cytosol] + leukotriene C4 [extracellular] -> ADP [cytosol] + H+ [cytosol] + leukotriene C4 [cytosol] + Pi [cytosol]
   Genes: ABCA8

545. MAR08635
   bilirubin [extracellular] + HCO3- [cytosol] -> bilirubin [cytosol] + HCO3- [extracellular]
   Genes: SLCO1B1

546. MAR08879
   glycocholate [extracellular] + HCO3- [cytosol] -> glycocholate [cytosol] + HCO3- [extracellular]
   Genes: SLCO1A2 or SLCO1B3 or SLCO1B1

547. MAR01852
   glycocholate [cytosol] + lepidimoide [cytosol] <-> glycocholate [extracellular] + lepidimoide [extracellular]
   Genes: SLC10A1
   Evidence: PMID 15975683

548. Bile Acid Intracellular Transport, EC 2.4.1.88
   glycocholate [extracellular] <-> glycocholate [cytosol]

549. Bile Acid Intracellular Transport
   glycocholate [peroxisome] <-> glycocholate [cytosol]

550. MAR01859
   glycochenodeoxycholate [cytosol] + lepidimoide [cytosol] <-> glycochenodeoxycholate [extracellular] + lepidimoide [extracellular]

551. Bile Acid Intracellular Transport, EC 1.14.19.1
   glycochenodeoxycholate [extracellular] <-> glycochenodeoxycholate [cytosol]

552. Bile Acid Intracellular Transport, EC 1.14.19.1
   glycochenodeoxycholate [peroxisome] <-> glycochenodeoxycholate [cytosol]

553. MAR08932
   HCO3- [cytosol] + prostaglandin D2 [extracellular] -> HCO3- [extracellular] + prostaglandin D2 [cytosol]
   Genes: SLCO2A1

554. MAR01331
   prostaglandin D2 [cytosol] <-> prostaglandin D2 [endoplasmic reticulum]

555. MAR08933
   HCO3- [cytosol] + prostaglandin E1 [extracellular] -> HCO3- [extracellular] + prostaglandin E1 [cytosol]
   Genes: SLCO2A1

556. MAR08934
   ATP [cytosol] + H2O [cytosol] + prostaglandin E1 [cytosol] -> ADP [cytosol] + H+ [cytosol] + Pi [cytosol] + prostaglandin E1 [extracellular]
   Genes: ABCC4

557. MAR06268
   prostaglandin E1 [extracellular] -> prostaglandin E1 [cytosol]
   Genes: SLCO2A1 or SLCO3A1
   Evidence: PMID 12883891, 12856180, 11023036, 1554704, 18021224, 4553030, 793184, 8725559, 8781017, 12739169

558. MAR08936
   HCO3- [cytosol] + prostaglandin H2 [extracellular] -> HCO3- [extracellular] + prostaglandin H2 [cytosol]
   Genes: SLCO2A1

559. MAR06273
   prostaglandin H2 [cytosol] <-> prostaglandin H2 [extracellular]
   Genes: SLC22A10
   Evidence: PMID 12883891, 12856180, 11023036, 1554704, 18021224, 4553030, 793184, 8725559, 8781017, 12739169

560. MAR01311
   prostaglandin H2 [cytosol] <-> prostaglandin H2 [endoplasmic reticulum]

561. MAR08937
   HCO3- [cytosol] + prostaglandin I2 [extracellular] -> HCO3- [extracellular] + prostaglandin I2 [cytosol]

562. MAR06274
   prostaglandin I2 [cytosol] <-> prostaglandin I2 [extracellular]
   Genes: SLC22A10
   Evidence: PMID 12883891, 12856180, 11023036, 1554704, 18021224, 4553030, 793184, 8725559, 8781017, 12739169

563. MAR01309
   prostaglandin I2 [cytosol] <-> prostaglandin I2 [endoplasmic reticulum]

564. Formation of Prostaglandin I2
   prostaglandin I2 <-> 15-Keto-Prostaglandin F2A  (cytosol)
   Evidence: PMID 21962087

565. Transport of 15-Keto-Prostaglandin F2A, Lactate Antiport, EC 3.1.1.4
   L-lactate [extracellular] + 15-Keto-Prostaglandin F2A [cytosol] <-> L-lactate [cytosol] + 15-Keto-Prostaglandin F2A [extracellular]
   Evidence: PMID 11997326

566. MAR05998
   H+ [extracellular] + L-lactate [extracellular] <-> H+ [cytosol] + L-lactate [cytosol]
   Genes: SLC16A8 or SLC16A6 or SLC16A7 or SLC16A3 or SLC16A1 or SLC16A4 or SLC16A5
   Evidence: PMID 12739169, 18305372, 11101640, 23935841, 31719150

567. MAR06018
   L-lactate [cytosol] + pyruvate [extracellular] <-> L-lactate [extracellular] + pyruvate [cytosol]
   Genes: SLC16A8 or SLC16A6 or SLC16A7 or SLC16A3 or SLC16A1 or SLC16A4 or SLC16A5
   Evidence: PMID 12739169

568. MAR06033
   acetate [extracellular] + L-lactate [cytosol] <-> acetate [cytosol] + L-lactate [extracellular]
   Genes: SLC16A8 or SLC16A6 or SLC16A7 or SLC16A3 or SLC16A1 or SLC16A4 or SLC16A5
   Evidence: PMID 12739169

569. MAR06015
   acetate [cytosol] + pyruvate [extracellular] <-> acetate [extracellular] + pyruvate [cytosol]
   Genes: SLC16A8 or SLC16A6 or SLC16A7 or SLC16A3 or SLC16A1 or SLC16A4 or SLC16A5
   Evidence: PMID 12739169

570. MAR04935
   acetate [extracellular] + H+ [extracellular] -> acetate [cytosol] + H+ [cytosol]
   Genes: SLC16A8 or SLC16A6 or SLC16A7 or SLC16A3 or SLC16A1 or SLC16A4 or SLC16A5
   Evidence: PMID 12107270, 12739169, 12829793, 17173541, 17245649, 18305372, 18375207, 8476015, 8557697, 9651205, 9786900

571. MAR06031
   acetate [cytosol] + formate [extracellular] <-> acetate [extracellular] + formate [cytosol]
   Genes: SLC16A8 or SLC16A6 or SLC16A7 or SLC16A3 or SLC16A1 or SLC16A4 or SLC16A5
   Evidence: PMID 12739169

572. MAR06032
   acetate [cytosol] + propanoate [extracellular] <-> acetate [extracellular] + propanoate [cytosol]
   Genes: SLC16A8 or SLC16A6 or SLC16A7 or SLC16A3 or SLC16A1 or SLC16A4 or SLC16A5
   Evidence: PMID 12739169

573. MAR06034
   acetate [cytosol] + butyrate [extracellular] <-> acetate [extracellular] + butyrate [cytosol]
   Genes: SLC16A8 or SLC16A6 or SLC16A7 or SLC16A3 or SLC16A1 or SLC16A4 or SLC16A5
   Evidence: PMID 12739169

574. MAR06035
   acetate [cytosol] + retinoate [extracellular] <-> acetate [extracellular] + retinoate [cytosol]
   Genes: SLC16A8 or SLC16A6 or SLC16A7 or SLC16A3 or SLC16A1 or SLC16A4 or SLC16A5
   Evidence: PMID 12739169

575. MAR06020
   pyruvate [cytosol] + retinoate [extracellular] <-> pyruvate [extracellular] + retinoate [cytosol]
   Genes: SLC16A8 or SLC16A6 or SLC16A7 or SLC16A3 or SLC16A1 or SLC16A4 or SLC16A5
   Evidence: PMID 12739169

576. MAR04928
   H+ [extracellular] + pyruvate [extracellular] -> H+ [cytosol] + pyruvate [cytosol]
   Genes: SLC16A8 or SLC16A6 or SLC16A7 or SLC16A3 or SLC16A1 or SLC16A4 or SLC16A5
   Evidence: PMID 12739169, 18305372

577. MAR06016
   formate [cytosol] + pyruvate [extracellular] <-> formate [extracellular] + pyruvate [cytosol]
   Genes: SLC16A8 or SLC16A6 or SLC16A7 or SLC16A3 or SLC16A1 or SLC16A4 or SLC16A5
   Evidence: PMID 12739169

578. MAR06037
   formate [cytosol] + propanoate [extracellular] <-> formate [extracellular] + propanoate [cytosol]
   Genes: SLC16A8 or SLC16A6 or SLC16A7 or SLC16A3 or SLC16A1 or SLC16A4 or SLC16A5
   Evidence: PMID 12739169

579. MAR06038
   formate [extracellular] + L-lactate [cytosol] <-> formate [cytosol] + L-lactate [extracellular]
   Genes: SLC16A8 or SLC16A6 or SLC16A7 or SLC16A3 or SLC16A1 or SLC16A4 or SLC16A5
   Evidence: PMID 12739169

580. MAR06039
   butyrate [cytosol] + formate [extracellular] <-> butyrate [extracellular] + formate [cytosol]
   Genes: SLC16A8 or SLC16A6 or SLC16A7 or SLC16A3 or SLC16A1 or SLC16A4 or SLC16A5
   Evidence: PMID 12739169

581. MAR06043
   butyrate [cytosol] + propanoate [extracellular] <-> butyrate [extracellular] + propanoate [cytosol]
   Genes: SLC16A8 or SLC16A6 or SLC16A7 or SLC16A3 or SLC16A1 or SLC16A4 or SLC16A5
   Evidence: PMID 12739169

582. MAR06048
   butyrate [extracellular] + L-lactate [cytosol] <-> butyrate [cytosol] + L-lactate [extracellular]
   Genes: SLC16A8 or SLC16A6 or SLC16A7 or SLC16A3 or SLC16A1 or SLC16A4 or SLC16A5
   Evidence: PMID 12739169

583. MAR06051
   butyrate [cytosol] + retinoate [extracellular] <-> butyrate [extracellular] + retinoate [cytosol]
   Genes: SLC16A8 or SLC16A6 or SLC16A7 or SLC16A3 or SLC16A1 or SLC16A4 or SLC16A5
   Evidence: PMID 12739169

584. Butyrate Transport by Smct1
   butyrate [extracellular] + Na+ [extracellular] <-> butyrate [cytosol] + Na+ [cytosol]
   Genes: SLC5A8

585. Butyrate Mitochondrial Transport via Proton Symport, Reversible
   butyrate [cytosol] + H+ [cytosol] <-> H+ [mitochondria] + butyrate [mitochondria]
   Genes: SLC16A1

586. Butyrate Transport via Proton Symport, Reversible
   butyrate [extracellular] + H+ [extracellular] <-> butyrate [cytosol] + H+ [cytosol]
   Genes: SLC16A1
   Evidence: PMID 10510291, 11827462, 12739169, 7835905, 8476015, 9508842, 9649795, 9824713

587. MAR06040
   formate [cytosol] + retinoate [extracellular] <-> formate [extracellular] + retinoate [cytosol]
   Genes: SLC16A8 or SLC16A6 or SLC16A7 or SLC16A3 or SLC16A1 or SLC16A4 or SLC16A5
   Evidence: PMID 12739169

588. MAR06044
   propanoate [cytosol] + retinoate [extracellular] <-> propanoate [extracellular] + retinoate [cytosol]
   Genes: SLC16A8 or SLC16A6 or SLC16A7 or SLC16A3 or SLC16A1 or SLC16A4 or SLC16A5
   Evidence: PMID 12739169

589. MAR06017
   propanoate [cytosol] + pyruvate [extracellular] <-> propanoate [extracellular] + pyruvate [cytosol]
   Genes: SLC16A8 or SLC16A6 or SLC16A7 or SLC16A3 or SLC16A1 or SLC16A4 or SLC16A5
   Evidence: PMID 12739169

590. MAR06042
   L-lactate [cytosol] + propanoate [extracellular] <-> L-lactate [extracellular] + propanoate [cytosol]
   Genes: SLC16A8 or SLC16A6 or SLC16A7 or SLC16A3 or SLC16A1 or SLC16A4 or SLC16A5
   Evidence: PMID 12739169

591. MAR06049
   L-lactate [cytosol] + retinoate [extracellular] <-> L-lactate [extracellular] + retinoate [cytosol]
   Genes: SLC16A8 or SLC16A6 or SLC16A7 or SLC16A3 or SLC16A1 or SLC16A4 or SLC16A5
   Evidence: PMID 12739169

592. MAR08515
   L-lactate [extracellular] + Na+ [extracellular] -> L-lactate [cytosol] + Na+ [cytosol]
   Genes: SLC5A8

593. MAR09622
   L-lactate [cytosol] + urate [extracellular] -> L-lactate [extracellular] + urate [cytosol]
   Genes: SLC22A12

594. Transport of Prostaglandin A2, Lactate Antiport
   L-lactate [extracellular] + prostaglandin A2 [cytosol] <-> L-lactate [cytosol] + prostaglandin A2 [extracellular]
   Evidence: PMID 11997326

595. MAR05411
   H+ [cytosol] + L-lactate [cytosol] <-> H+ [mitochondria] + L-lactate [mitochondria]
   Genes: SLC16A1
   Evidence: PMID 12811560, 18305372

596. MAR03007
   H+ [cytosol] + L-lactate [cytosol] <-> H+ [peroxisome] + L-lactate [peroxisome]
   Genes: SLC16A1
   Evidence: PMID 12739169, 18305372

597. Lactate Transport
   L-lactate [peroxisome] -> L-lactate [cytosol]
   Evidence: PMID 17173541

598. Transport of L-Lactate via Diffusion, Mitochondrial, EC 2.3.1.21
   L-lactate [cytosol] -> L-lactate [mitochondria]
   Genes: AQP9
   Evidence: PMID 12096044, 16126913, 9733774

599. Transport of Prostaglandin J2, Lactate Antiport
   L-lactate [extracellular] + prostaglandin J2 [cytosol] <-> L-lactate [cytosol] + prostaglandin J2 [extracellular]
   Evidence: PMID 11997326

600. Transport of Prostaglandin E3, Lactate Antiport
   L-lactate [extracellular] + prostaglandin E3 [cytosol] <-> L-lactate [cytosol] + prostaglandin E3 [extracellular]
   Evidence: PMID 11997326

601. Transport of 6-Oxo-Prostaglandin F1Alpha, Lactate Antiport
   6-oxo-prostaglandin F1alpha [cytosol] + L-lactate [extracellular] <-> L-lactate [cytosol] + 6-oxo-prostaglandin F1alpha [extracellular]
   Evidence: PMID 11997326

602. Transport of 15-Deoxy-Pgd2, Antiport with Lactate
   15-deoxy-PGD2 [cytosol] + L-lactate [extracellular] <-> L-lactate [cytosol] + 15-deoxy-PGD2 [extracellular]
   Evidence: PMID 11997326

603. MAR06269
   prostaglandin E3 [cytosol] <-> prostaglandin E3 [extracellular]
   Evidence: PMID 12883891, 12856180, 11023036, 1554704, 18021224, 4553030, 793184, 8725559, 8781017, 12739169

604. Transport of Prostaglandin J2, Diffusion
   prostaglandin J2 [cytosol] <-> prostaglandin J2 [extracellular]

605. MAR06260
   prostaglandin A2 [cytosol] <-> prostaglandin A2 [extracellular]
   Evidence: PMID 12883891, 12856180, 11023036, 1554704, 18021224, 4553030, 793184, 8725559, 8781017, 12739169

606. MAR05446
   ATP [cytosol] + H2O [cytosol] + urate [cytosol] -> ADP [cytosol] + H+ [cytosol] + Pi [cytosol] + urate [extracellular]
   Genes: ABCC4
   Evidence: PMID 16586096

607. MAR09198
   urate [extracellular] -> urate [cytosol]
   Genes: SLC2A9

608. MAR08721
   retinoate [cytosol] <-> retinoate [extracellular]

609. MAR08722
   retinoate [cytosol] -> retinoate [endoplasmic reticulum]

610. Retinoate Transport, Nuclear, EC 1.5.1.12
   retinoate [cytosol] <-> retinoate [nucleus]
   Evidence: PMID 1503811

611. Propionate Transport, Diffusion
   propanoate [cytosol] -> propanoate [mitochondria]
   Evidence: PMID 8135845

612. Propionate Transport by Smct1
   Na+ [extracellular] + propanoate [extracellular] <-> Na+ [cytosol] + propanoate [cytosol]
   Genes: SLC5A8

613. Propionate Transport, Diffusion
   propanoate [extracellular] -> propanoate [cytosol]
   Evidence: PMID 8135845

614. MAR04926
   H+ [cytosol] + pyruvate [cytosol] -> H+ [mitochondria] + pyruvate [mitochondria]
   Genes: (MPC1 and MPC2) or (MPC1L and MPC2)
   Evidence: PMID 22628558, 27317664

615. MAR05426
   acetoacetate [cytosol] + pyruvate [mitochondria] <-> acetoacetate [mitochondria] + pyruvate [cytosol]

616. MAR04930
   H+ [cytosol] + pyruvate [cytosol] <-> H+ [peroxisome] + pyruvate [peroxisome]
   Genes: SLC16A8 or SLC16A6 or SLC16A7 or SLC16A3 or SLC16A1 or SLC16A4 or SLC16A5
   Evidence: PMID 12739169, 18305372

617. Pyruvate Transport by Smct1
   Na+ [extracellular] + pyruvate [extracellular] <-> Na+ [cytosol] + pyruvate [cytosol]
   Genes: SLC5A8

618. MAR06529
   chloride [extracellular] + 2 formate [cytosol] -> chloride [cytosol] + 2 formate [extracellular]
   Genes: SLC26A4

619. MAR08670
   2 chloride [extracellular] + formate [cytosol] -> 2 chloride [cytosol] + formate [extracellular]
   Genes: SLC26A6

620. MAR04944
   formate [cytosol] <-> formate [mitochondria]
   Genes: SLC19A1
   Evidence: PMID 11300510, 16171773, 18288723, 3768436, 911815

621. MAR08871
   formate [cytosol] <-> formate [nucleus]

622. MAR04942
   formate [cytosol] <-> formate [endoplasmic reticulum]
   Genes: SLC19A1
   Evidence: PMID 11300510, 16171773, 18288723, 3768436, 911815

623. MAR05292
   acetate [cytosol] <-> acetate [mitochondria]
   Genes: SLC16A12 or SLC16A9 or SLC16A13
   Evidence: PMID 11004451, 911815

624. Acetate Mitochondrial Transport via Proton Symport, EC 2.1.1.4
   acetate [cytosol] + H+ [cytosol] <-> acetate [mitochondria] + H+ [mitochondria]
   Evidence: PMID 10198029, 15755952

625. MAR09679
   acetate [peroxisome] <-> acetate [cytosol]

626. MAR08496
   acetate [cytosol] <-> acetate [Golgi apparatus]
   Genes: SLC16A12 or SLC16A9 or SLC16A13

627. Free Diffusion
   HCO3- [cytosol] <-> HCO3- [mitochondria]
   Evidence: PMID 911815

628. Transport by OATP1B Carriers into Extracellular Space
   coproporphyrin I [extracellular] + HCO3- [cytosol] -> coproporphyrin I [cytosol] + HCO3- [extracellular]
   Genes: SLCO1B3 or SLCO1B1
   Evidence: PMID 26383540

629. MAR09649
   coproporphyrin I [cytosol] <-> coproporphyrin I [extracellular]

630. Transport by Atb Binding Cassette Transporter ABCc2 into Extracellular Space, EC 3.6.3.44
   ATP [cytosol] + coproporphyrin I [cytosol] + H2O [cytosol] -> ADP [cytosol] + coproporphyrin I [extracellular] + H+ [cytosol] + Pi [cytosol]
   Genes: ABCC2
   Evidence: PMID 19656454

631. Transport by OATP1B Carriers into Extracellular Space, EC 3.6.3.44
   coproporphyrin III [extracellular] + HCO3- [cytosol] -> coproporphyrin III [cytosol] + HCO3- [extracellular]
   Genes: SLCO1B3 or SLCO1B1 or SLCO2B1
   Evidence: PMID 26383540

632. MAR09650
   coproporphyrin III [cytosol] <-> coproporphyrin III [extracellular]

633. Transport by Atb Binding Cassette Transporter ABCc2 into Extracellular Space
   ATP [cytosol] + coproporphyrin III [cytosol] + H2O [cytosol] -> ADP [cytosol] + coproporphyrin III [extracellular] + H+ [cytosol] + Pi [cytosol]
   Genes: ABCC2 or ABCB6
   Evidence: PMID 19656454, 25573285

634. MAR07903
   malonate [cytosol] <-> malonate [extracellular]

635. MAR04862
   Pi [mitochondria] + succinate [cytosol] -> Pi [cytosol] + succinate [mitochondria]
   Genes: SLC25A10
   Evidence: PMID 14598172, 10585886, 4424886, 4441366, 5099217, 8329439

636. MAR06987
   succinate [cytosol] <-> succinate [peroxisome]

637. Indoxyl Sulfate Transport into the Kidney via Oat1 (Slc22A6)
   AKG [cytosol] + Indoxyl Sulfate [extracellular] -> AKG [extracellular] + Indoxyl Sulfate [cytosol]
   Genes: SLC22A6
   Evidence: PMID 21476605, 21343587, 21303967

638. Transport of 2-Hydroxy-Glutarate, Extracellular, Antiport
   AKG [extracellular] + 2-Hydroxy-Glutarate [cytosol] <-> AKG [cytosol] + 2-Hydroxy-Glutarate [extracellular]
   Genes: SLC22A8

639. Transport of Glutarate, Extracellular, Antiport
   AKG [extracellular] + Glutarate [cytosol] <-> AKG [cytosol] + Glutarate [extracellular]
   Genes: SLC22A8

640. Transport by Oat1/Oat3 into Extracellular Space
   AKG [cytosol] + 5-hydroxytryptophol [extracellular] <-> 5-hydroxytryptophol [cytosol] + AKG [extracellular]
   Genes: SLC22A8 or SLC22A6
   Evidence: PMID 14737013

641. MAR04738
   2-aminoadipate 6-semialdehyde [cytosol] + L-2-aminoadipate [mitochondria] <-> 2-aminoadipate 6-semialdehyde [mitochondria] + L-2-aminoadipate [cytosol]

642. Transport of L-2-Aminoadipate
   L-2-aminoadipate [extracellular] <-> L-2-aminoadipate [cytosol]

643. MAR04977
   acetoacetate [cytosol] + H+ [cytosol] -> acetoacetate [mitochondria] + H+ [mitochondria]
   Genes: SLC16A1
   Evidence: PMID 12739169, 18305372

644. Acetoacetate Intracellular Transport Unknown Mechanism, EC 2.3.1.16
   acetoacetate [cytosol] <-> acetoacetate [peroxisome]

645. MAR05016
   (R)-3-hydroxybutanoate [cytosol] + H+ [cytosol] -> (R)-3-hydroxybutanoate [mitochondria] + H+ [mitochondria]
   Genes: SLC16A1
   Evidence: PMID 12739169, 18305372

646. MAR05015
   (R)-3-hydroxybutanoate [mitochondria] + H+ [inner mitochondria] -> (R)-3-hydroxybutanoate [cytosol] + H+ [mitochondria]

647. MAR08075
   2-hydroxybutyrate [extracellular] + H+ [extracellular] -> 2-hydroxybutyrate [cytosol] + H+ [cytosol]
   Genes: SLC16A7 or SLC16A3 or SLC16A1

648. MAR06533
   2 chloride [extracellular] + hydroxide [cytosol] -> 2 chloride [cytosol] + hydroxide [extracellular]
   Genes: SLC26A6

649. MAR07682
   5-formyl-THF [cytosol] + hydroxide [extracellular] <-> 5-formyl-THF [extracellular] + hydroxide [cytosol]
   Genes: SLC19A1
   Evidence: PMID 9602167

650. 5-Formyltetrahydrofolate Transport via Anion Antiport
   5-formyl-THF [extracellular] + H2O [cytosol] <-> 5-formyl-THF [cytosol] + H2O [extracellular]
   Genes: SLC19A1
   Evidence: PMID 11375437, 14770311

651. MAR07683
   5-methyl-THF [cytosol] + hydroxide [extracellular] <-> 5-methyl-THF [extracellular] + hydroxide [cytosol]
   Genes: SLC19A1
   Evidence: PMID 9602167

652. MAR03916
   5-methyl-THF [cytosol] <-> 5-methyl-THF [extracellular]
   Genes: FOLR1 or FOLR3

653. 5-Methyltetrahydrofolate Transport via Anion Antiport
   5-methyl-THF [extracellular] + H2O [cytosol] <-> 5-methyl-THF [cytosol] + H2O [extracellular]
   Genes: SLC19A1
   Evidence: PMID 11375437, 14770311

654. MAR07685
   hydroxide [extracellular] + THF [cytosol] <-> hydroxide [cytosol] + THF [extracellular]
   Genes: SLC19A1
   Evidence: PMID 9602167

655. MAR07686
   hydroxide [cytosol] + thiamin-P [extracellular] <-> hydroxide [extracellular] + thiamin-P [cytosol]
   Genes: SLC19A1
   Evidence: PMID 9602167

656. MAR07687
   3 hydroxide [extracellular] + thiamin-PPP [cytosol] -> 3 hydroxide [cytosol] + thiamin-PPP [extracellular]
   Genes: SLC19A1
   Evidence: PMID 9602167

657. Hydroxyprogesterone Transport, Antiport
   20alpha-hydroxy-4-pregnen-3-one [extracellular] + hydroxide [cytosol] <-> 20alpha-hydroxy-4-pregnen-3-one [cytosol] + hydroxide [extracellular]
   Genes: SLC19A1
   Evidence: PMID 17687501

658. MAR07977
   20alpha-hydroxy-4-pregnen-3-one [cytosol] <-> 20alpha-hydroxy-4-pregnen-3-one [extracellular]

659. Hydroxyprogesterone Transport, Active
   20alpha-hydroxy-4-pregnen-3-one [extracellular] + ATP [cytosol] + H2O [cytosol] + Na+ [extracellular] -> 20alpha-hydroxy-4-pregnen-3-one [cytosol] + ADP [cytosol] + H+ [cytosol] + Na+ [cytosol] + Pi [cytosol]
   Evidence: PMID 14980004

660. Transport of Trans-4-Coumarate, Extracellular
   4-coumarate [cytosol] + hydroxide [extracellular] <-> hydroxide [cytosol] + 4-coumarate [extracellular]
   Genes: SLC22A11
   Evidence: PMID 21538853, 17229912

661. Transport by Rfc into Extracellular Space
   hydroxide [cytosol] + 5,10-methylene-THF [extracellular] <-> 5,10-methylene-THF [cytosol] + hydroxide [extracellular]
   Genes: SLC19A1
   Evidence: PMID 12852262

662. MAR03950
   5,10-methylene-THF [cytosol] <-> 5,10-methylene-THF [mitochondria]

663. Transport by ABCa11 into Extracellular Space
   5,10-methylene-THF [cytosol] + ATP [cytosol] + H2O [cytosol] -> ADP [cytosol] + H+ [cytosol] + Pi [cytosol] + 5,10-methylene-THF [extracellular]
   Genes: ABCB4 or ABCC2 or ABCC1 or ABCC5 or ABCG2 or ABCC11 or ABCC4
   Evidence: PMID 21568705

664. Transport by Pcet into Extracellular Space
   H+ [extracellular] + 5,10-methylene-THF [extracellular] -> 5,10-methylene-THF [cytosol] + H+ [cytosol]
   Genes: SLC46A1
   Evidence: PMID 24653705, 23609145

665. Transport by Folr into Extracellular Space, EC 3.6.3.44
   5,10-methylene-THF [extracellular] -> 5,10-methylene-THF [cytosol]
   Genes: FOLR1 or FOLR3 or FOLR2
   Evidence: PMID 21568705

666. Thiamine Monophosphate Transport in via Anion Antiport
   H2O [cytosol] + thiamin-P [extracellular] <-> H2O [extracellular] + thiamin-P [cytosol]
   Genes: SLC19A1
   Evidence: PMID 10542220, 14770311

667. Thiamine Monophosphate Transport (Passive - Red Blood Cell)
   thiamin-P [extracellular] <-> thiamin-P [cytosol]
   Evidence: PMID 21749716

668. Antiport of thiamine-diphosphate and thiamine-phosphate
   thiamin-P [cytosol] + thiamin-PP [mitochondria] <-> thiamin-P [mitochondria] + thiamin-PP [cytosol]
   Genes: SLC25A19
   Evidence: PMID 17035501

669. Antiport of thiamine-phosphate and dATP
   dATP [cytosol] + thiamin-P [mitochondria] <-> dATP [mitochondria] + thiamin-P [cytosol]
   Genes: SLC25A19
   Evidence: PMID 17035501

670. Antiport of thiamine-diphosphate and dATP
   dATP [cytosol] + thiamin-PP [mitochondria] <-> dATP [mitochondria] + thiamin-PP [cytosol]
   Genes: SLC25A19
   Evidence: PMID 17035501

671. Tetrahydrofolate Transport via Anion Antiport
   H2O [cytosol] + THF [extracellular] <-> H2O [extracellular] + THF [cytosol]
   Genes: SLC19A1
   Evidence: PMID 11375437, 14770311

672. MAR03952
   THF [cytosol] <-> THF [mitochondria]

673. MAR08134
   THF [cytosol] <-> THF [lysosome]

674. Bile Acid Intracellular Transport, EC 6.2.1.5
   taurocholate [extracellular] <-> taurocholate [cytosol]

675. Bile Acid Intracellular Transport, EC 3.2.1.26
   taurocholate [peroxisome] <-> taurocholate [cytosol]

676. MAR06272
   prostaglandin G2 [cytosol] <-> prostaglandin G2 [extracellular]
   Genes: SLC22A10
   Evidence: PMID 12883891, 12856180, 11023036, 1554704, 18021224, 4553030, 793184, 8725559, 8781017, 12739169

677. MAR01306
   prostaglandin G2 [cytosol] <-> prostaglandin G2 [endoplasmic reticulum]

678. MAR06271
   prostaglandin F2beta [cytosol] <-> prostaglandin F2beta [extracellular]
   Genes: SLC22A10
   Evidence: PMID 12883891, 12856180, 11023036, 1554704, 18021224, 4553030, 793184, 8725559, 8781017, 12739169

679. MAR06270
   prostaglandin F1alpha [cytosol] <-> prostaglandin F1alpha [extracellular]
   Genes: SLC22A10
   Evidence: PMID 12883891, 12856180, 11023036, 1554704, 18021224, 4553030, 793184, 8725559, 8781017, 12739169

680. Transport of Prostaglandin E3, Intracellular
   prostaglandin E3 [nucleus] <-> prostaglandin E3 [cytosol]

681. MAR06267
   prostaglandin D3 [cytosol] <-> prostaglandin D3 [extracellular]
   Genes: SLC22A10
   Evidence: PMID 12883891, 12856180, 11023036, 1554704, 18021224, 4553030, 793184, 8725559, 8781017, 12739169

682. MAR06248
   estrone 3-sulfate [extracellular] -> estrone 3-sulfate [cytosol]
   Genes: SLCO2B1
   Evidence: PMID 12883891, 12856180, 11023036, 1554704, 18021224, 4553030, 793184, 8725559, 8781017, 12739169

683. MAR07946
   estrone 3-sulfate [extracellular] + 2 Na+ [extracellular] -> estrone 3-sulfate [cytosol] + 2 Na+ [cytosol]
   Genes: SLC10A1 or SLC10A2

684. Estrone-Sulphate Transport by ABCa8
   ATP [cytosol] + estrone 3-sulfate [extracellular] + H2O [cytosol] -> ADP [cytosol] + estrone 3-sulfate [cytosol] + H+ [cytosol] + Pi [cytosol]
   Genes: ABCA8